One subsystem of AGORA2 Escherichia coli W26, a genome-scale metabolic model of Escherichia coli W26, version 2.01: 4 reactions and 3 genes.

1. Dimethylallyltranstransferase, EC 2.5.1.1
   Dimethylallyl diphosphate + Isopentenyl diphosphate => Geranyl diphosphate + Diphosphate  (cytosol)
   Genes: unknown gene and ECW26_RS14880 and ECW26_RS07955 and unknown gene

2. Geranyltranstransferase, EC 2.5.1.10
   Geranyl diphosphate + Isopentenyl diphosphate => Farnesyl diphosphate + Diphosphate  (cytosol)
   Genes: unknown gene and ECW26_RS07955 and ECW26_RS14880 and unknown gene

3. Farnesyltranstransferase, EC 2.5.1.29
   Farnesyl diphosphate + Isopentenyl diphosphate => 2-trans,6-trans,10-trans-geranylgeranyl diphosphate(3-) + Diphosphate  (cytosol)
   Genes: ECW26_RS14880

4. Farnesyltranstransferase (Trans, Trans, Cis-Geranylgeranyl Diphosphate-Generating), EC 2.5.1.-
   Farnesyl diphosphate + Isopentenyl diphosphate => Diphosphate + trans,trans,cis-Geranylgeranyl diphosphate  (cytosol)
   Genes: ECW26_RS20865

Subsystem: Cholesterol metabolism